One subsystem of Generated from BioCyc Pathway/Genome Database (SystemsBioinformatics/pub-data), a genome-scale metabolic model of Pseudomonas putida KT2440: 4 reactions and 4 genes.

1. L-arginine:pyruvate aminotransferase, EC 2.6.1.84
   L-arginine + pyruvate ⇌ 5-guanidino-2-oxopentanoate + L-alanine  (CCO-CYTOSOL)
   Genes: PP_3721
   Note: BIOCYC: RXN-8956

2. 4.1.1.75-RXN
   5-guanidino-2-oxopentanoate + H+ → 4-guanidinobutyraldehyde + CO2  (CCO-CYTOSOL)
   Genes: PP_3723
   Note: BIOCYC: 4.1.1.75-RXN

3. 1.2.1.54-RXN
   4-guanidinobutyraldehyde + NAD+ + H2O → 4-guanidinobutanoate + NADH + 2 H+  (CCO-CYTOSOL)
   Genes: (PP_1481) or (PP_5278)
   Note: BIOCYC: 1.2.1.54-RXN

4. 4-Guanidinobutanoate amidinohydrolase, EC 3.5.3.7
   4-guanidinobutanoate + H2O → urea + 4-aminobutanoate  (CCO-CYTOSOL)
   Note: BIOCYC: GUANIDINOBUTYRASE-RXN

Subsystem: L-arginine degradation IX (arginine:pyruvate transaminase pathway)